872328.3 (emmamglass/ProbioticsAndWomensHealth): Glycerophospholipid metabolism
Organism: Lactobacillus hominis DSM 23910 = CRBIP 24.179
9 reactions and 12 genes.
The model file names no subsystems; reactions are grouped by the subsystem or pathway that their identifiers have in BiGG, VMH, KEGG or MetaCyc, so a group may be only a fragment of its pathway.
Identifiers like anr:Ana3638_18280 are KEGG genes, often of other species, which seem to stand in for this genome's matching genes.

reaction | equation | compartment | EC | gene rule | PMID
rxn07267_c: cardiolipin synthase | 2 Phosphatidylglycerol <-> Glycerol + Cardiolipin | cytosol | 2.7.8.- | ljh:LJP_0101c or anr:Ana3638_18280 or ljh:LJP_0757c | -
rxn06090_c: Phsophatidyl-L-serine carboxy-lyase | ps_BS + H+ <-> Phosphatidylethanolamine + CO2 | cytosol | 4.1.1.65 | ljn:T285_02840 | -
rxn06043_c: CTP:phosphatidate cytidyltransferase | CTP + 1,2-diacyl-sn-glycerol 3-phosphate <-> CDP-diacylglycerol + PPi | cytosol | 2.7.7.41 | lpw:LpgJCM5343_07600 | -
rxn06045_c: CDPdiacylglycerol:sn-glycerol-3-phosphate 3-phosphatidyltransferase | Glycerol-3-phosphate + CDP-diacylglycerol <-> Phosphatidylglycerophosphate + CMP + H+ | cytosol | 2.7.8.5 | lhe:lhv_0712 | -
rxn29959_c: Glycerophosphodiester phosphodiesterase (Glycerophosphoethanolamine) | Glycerophosphoethanolamine + H2O -> Aminoethanol + H+ + Glycerol-3-phosphate | cytosol | 3.1.4.2, 3.1.4.46 | lke:WANG_0859 or lhl:LBHH_1317 or lpw:LpgJCM5343_17010 or lga:LGAS_0440 | -
rxn37873_c: 1.1.1.8-RXN | Glycerol-3-phosphate + NAD <-> NADH + H+ + Glycerone-phosphate | cytosol | 1.1.1.8, 1.1.1.94 | ljf:FI9785_1352 | -
rxn31786_c: Glycerol-3-Phosphate Dehydrogenase (Nad(P)+)-(Nadp) | NADP + Glycerol-3-phosphate <-> NADPH + H+ + Glycerone-phosphate | cytosol | 1.1.1.94 | ljf:FI9785_1352 | -
rxn00621_c: CTP:sn-glycerol-3-phosphate cytidylyltransferase | CTP + Glycerol-3-phosphate <-> CDPglycerol + PPi | cytosol | 2.7.7.39 | lje:BUE77_07310 | -
rxn33398_c: Sn-Glycero-3-Phosphocholine Glycerophosphohydrolase | Glycerophosphocholine + H2O -> Choline + H+ + Glycerol-3-phosphate | cytosol | 3.1.4.2, 3.1.4.46 | lke:WANG_0859 or lhl:LBHH_1317 or lpw:LpgJCM5343_17010 or lga:LGAS_0440 | -